Sulfur metabolism in Faecalimonas nexilis
Subsystem of 29361.0 (lanl/friendlyNets), a genome-scale metabolic model of Faecalimonas nexilis. It holds 3 reactions and 3 genes.
The model file names no subsystems; reactions are grouped by the subsystem or pathway that their identifiers have in BiGG, VMH, KEGG or MetaCyc, so a group may be only a fragment of its pathway.

reaction | equation | compartment | EC | gene rule | PMID
rxn05239_c0: adenosine 3',5'-bisphosphate,sulfite:oxidized-thioredoxin oxidoreductase (3'-phosphoadenosine-5'-phosphosulfate -forming) | 3-phosphoadenylylsulfate + trdrd -> Adenosine 3-5-bisphosphate + H+ + Sulfite + trdox | cytosol | 1.8.4.8 | MCC3677125.1 or MCC3679140.1 or MCC3675100.1 | -
rxn00623_c0: hydrogen-sulfide:NADP+ oxidoreductase | 3 NADPH + 3 H+ + Sulfite -> 3 H2O + 3 NADP + H2S | cytosol | 1.8.1.2, 1.8.2.2 | - | -
rxn40040_c0 | 5 H2O + 8 Cytochrome c3+ + H2S2O3 -> 2 Sulfate + 11 H+ + 8 Cytochrome c2+ | cytosol | - | - | -

Genes: MCC3677125.1, MCC3679140.1, MCC3675100.1